Cardiolipin Biosynthesis CL(16:1(9Z)/18:1(11Z)/18:1(9Z)/18:1(11Z)) (SMP0077855, PW078871)

Organism: Bos taurus
Category: Metabolic

Summary:
Cardiolipin (CL) is an important component of the inner mitochondrial membrane where it constitutes about 20% of the total lipid composition. It is essential for the optimal function of numerous enzymes that are involved in mitochondrial energy metabolism. (Wikipedia) Cardiolipin biosynthesis occurs mainly in the mitochondria, but there also exists an alternative synthesis route for CDP-diacylglycerol that takes place in the endoplasmic reticulum. This second route may supplement this pathway. All membrane-localized enzymes are coloured dark green in the image. First, dihydroxyacetone phosphate (or glycerone phosphate) from glycolysis is used by the cytosolic enzyme glycerol-3-phosphate dehydrogenase [NAD(+)] to synthesize sn-glycerol 3-phosphate. Second, the mitochondrial outer membrane enzyme glycerol-3-phosphate acyltransferase esterifies an acyl-group to the sn-1 position of sn-glycerol 3-phosphate to form 1-acyl-sn-glycerol 3-phosphate (lysophosphatidic acid or LPA). Third, the enzyme 1-acyl-sn-glycerol-3-phosphate acyltransferase converts LPA into phosphatidic acid (PA or 1,2-diacyl-sn-glycerol 3-phosphate) by esterifying an acyl-group to the sn-2 position of the glycerol backbone. PA is then transferred to the inner mitochondrial membrane to continue cardiolipin synthesis. Fourth, magnesium-dependent phosphatidate cytidylyltransferase catalyzes the conversion of PA into CDP-diacylglycerol. Fifth, CDP-diacylglycerol--glycerol-3-phosphate 3-phosphatidyltransferase synthesizes phosphatidylglycerophosphate (PGP). Sixth, phosphatidylglycerophosphatase and protein-tyrosine phosphatase dephosphorylates PGP to form phosphatidylglycerol (PG). Last, cardiolipin synthase catalyzes the synthesis of cardiolipin by transferring a phosphatidyl group from a second CDP-diacylglycerol to PG. It requires a divalent metal cation cofactor.

Proteins:
Glycerol-3-phosphate dehydrogenase [NAD(+)], cytoplasmic (GPD1, Q5EA88); Phosphatidate cytidylyltransferase 2 (CDS2, A0JNC1); Dihydroxyacetone phosphate acyltransferase (GNPAT, A4IF87); CDP-diacylglycerol--glycerol-3-phosphate 3-phosphatidyltransferase, mitochondrial (PGS1, Q2KJ28); CRLS1 protein (CRLS1, A5PJS7); Protein tyrosine phosphatase, mitochondrial 1 (PTPMT1, Q2NKZ7); 1-acyl-sn-glycerol-3-phosphate acyltransferase delta (AGPAT4, Q5E9R2)

Metabolites:
CDP-DG(16:1(9Z)/18:1(11Z)); CDP-DG(18:1(9Z)/18:1(11Z)); CL(16:1(9Z)/18:1(11Z)/18:1(9Z)/18:1(11Z)); Coenzyme A; Cytidine monophosphate; Cytidine triphosphate; Dihydroxyacetone phosphate; Glycerol 3-phosphate; Hydrogen Ion; LPA(16:1(9Z)/0:0); NAD; NADH; PA(16:1(9Z)/18:1(11Z)); PG(16:1(9Z)/18:1(11Z)); PGP(16:1(9Z)/18:1(11Z)); Palmitoleyl-CoA; Phosphate; Pyrophosphate; Water; cis-Vaccenoyl-CoA

Steps:
1. NADH + Dihydroxyacetone phosphate + Hydrogen Ion => NAD + Glycerol 3-phosphate; catalyst: Glycerol-3-phosphate dehydrogenase [NAD(+)], cytoplasmic (GPD1)
2. Palmitoleyl-CoA + Glycerol 3-phosphate => Coenzyme A + LPA(16:1(9Z)/0:0); catalyst: Dihydroxyacetone phosphate acyltransferase (GNPAT)
3. LPA(16:1(9Z)/0:0) + cis-Vaccenoyl-CoA => Coenzyme A + PA(16:1(9Z)/18:1(11Z)); catalyst: 1-acyl-sn-glycerol-3-phosphate acyltransferase delta (AGPAT4)
4. Transport: PA(16:1(9Z)/18:1(11Z)) [Mitochondrial Outer Membrane] => PA(16:1(9Z)/18:1(11Z)) [Mitochondrial Inner Membrane]
5. PA(16:1(9Z)/18:1(11Z)) + Cytidine triphosphate => CDP-DG(16:1(9Z)/18:1(11Z)) + Pyrophosphate; catalyst: Phosphatidate cytidylyltransferase 2 (CDS2); EC 2.7.7.41
6. CDP-DG(16:1(9Z)/18:1(11Z)) + Glycerol 3-phosphate => Cytidine monophosphate + PGP(16:1(9Z)/18:1(11Z)); catalyst: CDP-diacylglycerol--glycerol-3-phosphate 3-phosphatidyltransferase, mitochondrial (PGS1); EC 2.7.8.5
7. Water + PGP(16:1(9Z)/18:1(11Z)) => PG(16:1(9Z)/18:1(11Z)) + Phosphate; catalyst: Protein tyrosine phosphatase, mitochondrial 1 (PTPMT1)
8. CDP-DG(18:1(9Z)/18:1(11Z)) + PG(16:1(9Z)/18:1(11Z)) => Cytidine monophosphate + CL(16:1(9Z)/18:1(11Z)/18:1(9Z)/18:1(11Z)); catalyst: CRLS1 protein (CRLS1)

Linked pathways:
Glycolysis via Dihydroxyacetone phosphate